Aminobenzoate degradation - Vibrio vulnificus MO6-24/O
KEGG pathway vvm00627
Organism: Vibrio vulnificus MO6-24/O (Prokaryotes > Bacteria > other Gammaproteobacteria > Vibrio)
The steps and any description are KEGG's general ones. This genome's genes are matched to them by orthology.
Only part of this genome's gene assignments is listed here.
Class: Metabolism > Xenobiotics biodegradation and metabolism

Reactions:
* Phenol => 4-Hydroxybenzoate. 4-Hydroxybenzoate <=> Phenol + CO2 (R01238, EC 4.1.1.61). Catalysed by flavin prenyltransferase: VVMO6_02699.
